AGORA2 Staphylococcus aureus M0060: Cell wall biosynthesis
Organism: Staphylococcus aureus M0060
74 reactions and 33 genes.

1. CDP-glycerol polyglycerophosphate glycerophosphotransferase (CDPGLYCGPT)
   N-Acetyl-beta-D-mannosaminyl-1,4-N-acetyl-D- glucosaminyldiphosphoundecaprenol + 45 CDPglycerol <=> 45 CMP + 45 H+ + Prenol-45n teichoic acid  (cytosol)
   Genes: UEY_RS09995 and unknown gene

2. D-alanine-polyphosphoribitol ligase (ALAPGPL)
   45 D-alanine + 45 ATP + Prenol-45n teichoic acid => 45 AMP + 45 H2O + 45 Diphosphate + Prenol-45n teichoic acid-alanine substituted  (cytosol)
   Genes: UEY_RS11365 and UEY_RS11355 and UEY_RS11370 and UEY_RS11360

3. Teichoic acid D-alanine substituted export (TECAAE)
   Peptidoglycan polymer (n-1 subunits) + Prenol-45n teichoic acid-alanine substituted <=> glycerol teichoic acid (n=45), linked, D-ala substituted + Undecaprenyl phosphate  (cytosol)
   Genes: (UEY_RS17255 or UEY_RS09985) and (UEY_RS17250 or UEY_RS09990)

4. UDP-N-acetylglucosamine:undecaprenylphosphate N-acetylglucosamine -1-phosphate transferase (ACGAMT), EC 2.7.8.33
   UDP-N-acetyl-alpha-D-glucosamine(2-) + Undecaprenyl phosphate => UMP + Undecaprenyl diphospho N-acetyl-glucosamine  (cytosol)
   Genes: UEY_RS10530

5. Minor teichoic acid synthesis (n=30) (TECA4S)
   H2O + 30 UDP-N-acetyl-D-galactosamine(2-) + 30 UDPglucose <=> minor teichoic acid (acetylgalactosamine glucose phosphate, n=30) + 30 UDP + 30 UMP  (cytosol)

6. teichuronic acid n=45 unlinked GalNAc-GlcA repeated (TEICH45)
   45 UDP-N-acetyl-D-galactosamine(2-) + 45 UDP-D-glucuronate <=> 45 H+ + teichuronic acid (GlcA + GalNac, 45 repeating unit) + 45 UDP + 45 UMP  (cytosol)
   Genes: unknown genes and UEY_RS07535 and unknown gene

7. phospho-N-acetylmuramoyl-pentapeptide-transferase (gamma-glutamate) (PAPPT2), EC 2.7.8.13
   UDP-N-acetylmuramoyl-L-alanyl-gamma-D-glutamyl-L-lysyl-D-alanyl-D-alanine + Undecaprenyl phosphate => Undecaprenyl-diphospho-N-acetylmuramoyl-L-alanyl-gamma-D-glutamyl-L-lysyl-D-alanyl-D-alanine + UMP  (cytosol)
   Genes: UEY_RS13580

8. UDP-N-acetylglucosamine-N-acetylmuramyl-(pentapeptide)pyrophosphoryl-undecaprenol N-acetylglucosamine transferase (UAGPT2), EC 2.4.1.227
   Undecaprenyl-diphospho-N-acetylmuramoyl-L-alanyl-gamma-D-glutamyl-L-lysyl-D-alanyl-D-alanine + UDP-N-acetyl-alpha-D-glucosamine(2-) => H+ + Undecaprenyl-diphospho-N-acetylmuramoyl-(N-acetylglucosamine)-L-alanyl-gamma-D-glutamyl-L-lysyl-D-alanyl-D-alanine + UDP  (cytosol)
   Genes: UEY_RS14750

9. glutamine synthetase (uaaGgla) (GLNSP2), EC 6.3.1.2
   ATP + Ammonium + Undecaprenyl-diphospho-N-acetylmuramoyl-(N-acetylglucosamine)-L-alanyl-gamma-D-glutamyl-L-lysyl-D-alanyl-D-alanine => ADP + H+ + phosphate + Undecaprenyl-diphospho-N-acetylmuramoyl-(N-acetylglucosamine)-L-alanyl-D-isoglutaminyl-L-lysyl-D-alanyl-D-alanine  (cytosol)
   Genes: UEY_RS14210

10. phospho-N-acetylmuramoyl-pentapeptide-transferase (meso-2,6-diaminopimelate) (PAPPT3), EC 2.7.8.13
   Undecaprenyl phosphate + UDP-N-acetylmuramoyl-L-alanyl-D-glutamyl-meso-2,6-diaminopimeloyl-D-alanyl-D-alanine => Undecaprenyl-diphospho-N-acetylmuramoyl-L-alanyl-D-glutamyl-meso-2,6-diaminopimeloyl-D-alanyl-D-alanine + UMP  (cytosol)
   Genes: UEY_RS13580

11. UDP-N-acetylglucosamine-N-acetylmuramyl-(pentapeptide)pyrophosphoryl-undecaprenol N-acetylglucosamine transferase (UAGPT3), EC 2.4.1.227
   UDP-N-acetyl-alpha-D-glucosamine(2-) + Undecaprenyl-diphospho-N-acetylmuramoyl-L-alanyl-D-glutamyl-meso-2,6-diaminopimeloyl-D-alanyl-D-alanine => H+ + Undecaprenyl-diphospho-N-acetylmuramoyl-(N-acetylglucosamine)-L-ala-D-glu-meso-2,6-diaminopimeloyl-D-ala-D-ala + UDP  (cytosol)
   Genes: UEY_RS14750

12. glutamine synthetase (uaagmda) (GLNSP3), EC 6.3.1.2
   ATP + Ammonium + Undecaprenyl-diphospho-N-acetylmuramoyl-(N-acetylglucosamine)-L-ala-D-glu-meso-2,6-diaminopimeloyl-D-ala-D-ala => ADP + H+ + phosphate + Undecaprenyl-diphospho-N-acetylmuramoyl-(N-acetylglucosamine)-L-alanyl-D-glutaminyl-meso-2,6-diaminopimeloyl-D-alanyl-D-alanine  (cytosol)
   Genes: UEY_RS14210

13. Peptidoglycan subunit synthesis (PEPGLY)
   Peptidoglycan polymer (n-1 subunits) + H+ + Undecaprenyl-diphospho-N-acetylmuramoyl-(N-acetylglucosamine)-L-ala-D-glu-meso-2,6-diaminopimeloyl-D-ala-D-ala => Peptidoglycan polymer (n subunits) + CO2 + Undecaprenyl diphosphate  (cytosol)
   Genes: UEY_RS16390 or UEY_RS14900

14. undecaprenyl-diphosphatase (UDCPDP), EC 3.6.1.27
   H2O + Undecaprenyl diphosphate => H+ + phosphate + Undecaprenyl phosphate  (cytosol)
   Genes: UEY_RS13180 or UEY_RS10215

15. Teichoic acid glucose substituted export (TECAGE)
   Peptidoglycan polymer (n-1 subunits) + Prenol-45n teichoic acid-glucose substituted <=> glycerol teichoic acid (n=45), linked, glucose substituted + Undecaprenyl phosphate  (cytosol)
   Genes: (UEY_RS09985 or UEY_RS17255) and (UEY_RS09990 or UEY_RS17250)

16. Teichoic acid unsubstituted export (TECAUE)
   Peptidoglycan polymer (n-1 subunits) + Prenol-45n teichoic acid <=> glycerol teichoic acid (n=45), linked, unsubstituted + Undecaprenyl phosphate  (cytosol)
   Genes: (UEY_RS17255 or UEY_RS09985) and (UEY_RS17250 or UEY_RS09990)

17. Polyglycerol-phosphate alpha-glucosyltransferase (PGPGT)
   Prenol-45n teichoic acid + 45 UDPglucose <=> 45 H+ + Prenol-45n teichoic acid-glucose substituted + 45 UDP  (cytosol)
   Genes: UEY_RS09630 or UEY_RS09635 or UEY_RS18375

18. glucosamine-1-phosphate N-acetyltransferase (G1PACT), EC 2.3.1.157
   Acetyl-CoA + D-Glucosamine 1-phosphate => N-Acetyl-D-glucosamine 1-phosphate + CoA + H+  (cytosol)
   Genes: 1157008.3.1025_5_4.peg

19. glutamine synthetase (uaaAgld) (GLNSP1), EC 6.3.1.2
   ATP + Ammonium + Undecaprenyl-diphospho-N-acetylmuramoyl-(N-acetylglucosamine)-L-alanyl-D-glutamyl-L-lysyl-D-alanyl-D-alanine => ADP + H+ + phosphate + Undecaprenyl-diphospho-N-acetylmuramoyl-(N-acetylglucosamine)-L-alanyl-D-glutaminyl-L-lysyl-D-alanyl-D-alanine  (cytosol)
   Genes: UEY_RS14210

20. Hexadecanoyl(palmitoyl)-glycerol-3-phosphate O-acyltransferase (HDG3PACT)
   Glycerol 3-phosphate + fa6coa,Iso-C16:0 CoA Isohexadecanoyl-CoA <=> 1-hexadecanoyl-sn-glycerol 3-phosphate + CoA  (cytosol)
   Genes: UEY_RS14435 and UEY_RS13810

21. isoheptadecanoyl-UDP-glucosyltransferase (monoglucosyl) (IHDUDPMG)
   1,2-Diisoheptadecanoyl-sn-glycerol + UDPglucose <=> H+ + Monoglucosyl-1,2 diisoheptadecanoylglycerol + UDP  (cytosol)
   Genes: UEY_RS11770

22. isoheptadecanoyl-UDP-glucosyltransferase (diglucosyl) (IHDUDPG)
   Monoglucosyl-1,2 diisoheptadecanoylglycerol + UDPglucose <=> Diglucosyl-1,2 diisoheptadecanoylglycerol + H+ + UDP  (cytosol)
   Genes: UEY_RS11770

23. isoheptadecanoyl-lipoteichoic acid synthesis (n=24), linked, unsubstituted (TECA1SI17), EC 2.7.8.12
   24 CDPglycerol + Diglucosyl-1,2 diisoheptadecanoylglycerol <=> 24 CMP + 24 H+ + Isoheptadecanoyllipoteichoic acid (n=24), linked, unsubstituted  (cytosol)

24. Isoheptadecanoyl-lipoteichoic acid synthesis n=24 linked glucose substituted (TECA2SI17)
   Isoheptadecanoyllipoteichoic acid (n=24), linked, unsubstituted + 24 UDPglucose <=> 24 H+ + Isoheptadecanoyllipoteichoic acid (n=24), linked, glucose substituted + 24 UDP  (cytosol)
   Genes: UEY_RS18375 or UEY_RS09635 or UEY_RS09630

25. Isoheptadecanoyl-lipoteichoic acid synthesis n=24 unlinked D-alanine substituted (TECA3SI17)
   24 D-alanine + 24 ATP + Isoheptadecanoyllipoteichoic acid (n=24), linked, unsubstituted => 24 AMP + 24 H2O + Isoheptadecanoyllipoteichoic acid (n=24), linked, D-alanine substituted + 24 Diphosphate  (cytosol)
   Genes: UEY_RS11370

26. isoheptadecanoyl-lipoteichoic acid synthesis (n=24), linked, N-acetylglucosamine substituted (TECA5SI17), EC 2.7.8.-
   Isoheptadecanoyllipoteichoic acid (n=24), linked, unsubstituted + 24 UDP-N-acetyl-alpha-D-glucosamine(2-) <=> 24 H+ + Isoheptadecanoyllipoteichoic acid (n=24), linked, N-acetyl-D-glucosamine + 24 UDP  (cytosol)
   Genes: UEY_RS10530

27. isopentadecanoyl-UDP-glucosyltransferase (monoglucosyl) (IPDUDPMG)
   1,2-Diisopentadecanoyl-sn-glycerol + UDPglucose <=> H+ + Monoglucosyl-1,2 diisopentadecanoylglycerol + UDP  (cytosol)
   Genes: UEY_RS11770

28. isopentadecanoyl-UDP-glucosyltransferase (diglucosyl) (IPDUDPG)
   Monoglucosyl-1,2 diisopentadecanoylglycerol + UDPglucose <=> Diglucosyl-1,2 diisopentadecanoylglycerol + H+ + UDP  (cytosol)
   Genes: UEY_RS11770

29. isotetradecanoyl-UDP-glucosyltransferase (monoglucosyl) (ITDUDPMG)
   1,2-Diisotetradecanoyl-sn-glycerol + UDPglucose <=> H+ + Monoglucosyl-1,2 diisotetradecanoylglycerol + UDP  (cytosol)
   Genes: UEY_RS11770

30. isotetradecanoyl-UDP-glucosyltransferase (diglucosyl) (ITDUDPG)
   Monoglucosyl-1,2 diisotetradecanoylglycerol + UDPglucose <=> Diglucosyl-1,2 diisotetradecanoylglycerol + H+ + UDP  (cytosol)
   Genes: UEY_RS11770

31. isohexadecanoyl-UDP-glucosyltransferase (monoglucosyl) (IXDUDPMG)
   1,2-Diisohexadecanoyl-sn-glycerol + UDPglucose <=> H+ + Monoglucosyl-1,2 diisohexadecanoylglycerol + UDP  (cytosol)
   Genes: UEY_RS11770

32. isohexadecanoyl-UDP-glucosyltransferase (diglucosyl) (IXDUDPG)
   Monoglucosyl-1,2 diisohexadecanoylglycerol + UDPglucose <=> Diglucosyl-1,2 diisohexadecanoylglycerol + H+ + UDP  (cytosol)
   Genes: UEY_RS11770

33. Myristoyl-UDP-glucosyltransferase monoglucosyl (MUDPMGT)
   1,2-Diacyl-sn-glycerol (ditetradecanoyl, n-C14:0) + UDPglucose <=> H+ + Monoglucosyl-1,2 dimyristoylglycerol + UDP  (cytosol)
   Genes: UEY_RS11770

34. Myristoyl-UDP-glucosyltransferase diglucosyl (MUDPDGT)
   Monoglucosyl-1,2 dimyristoylglycerol + UDPglucose <=> Diglucosyl-1,2 dimyristoylglycerol + H+ + UDP  (cytosol)
   Genes: UEY_RS11770

35. phosphoglucosamine mutase (PGAMT), EC 5.4.2.10
   D-Glucosamine 1-phosphate <=> D-Glucosamine 6-phosphate  (cytosol)
   Genes: 1157008.3.20_3.peg or 1157008.3.346_3.peg

36. Palmitoyl-UDP-glucosyltransferase monoglucosyl (PUDPMGT)
   1,2-Diacyl-sn-glycerol (dihexadecanoyl, n-C16:0) + UDPglucose <=> H+ + Monoglucosyl-1,2 dipalmitoylglycerol + UDP  (cytosol)
   Genes: UEY_RS11770

37. Palmitoyl-UDP-glucosyltransferase diglucosyl (PUDPDGT)
   Monoglucosyl-1,2 dipalmitoylglycerol + UDPglucose <=> Diglucosyl-1,2 dipalmitoylglycerol + H+ + UDP  (cytosol)
   Genes: UEY_RS11770

38. Stearoyl-glycerol-3-phosphate O-acyltransferase (SGAT)
   Glycerol 3-phosphate + Stearoyl-CoA (n-C18:0CoA) => 1-octadecanoyl-sn-glycerol 3-phosphate + CoA  (cytosol)
   Genes: UEY_RS14435 and UEY_RS13810

39. Stearoyl-UDP-glucosyltransferase monoglucosyl (SUDPMGT)
   1,2-Diacyl-sn-glycerol (dioctadecanoyl, n-C18:0) + UDPglucose => H+ + Monoglucosyl-1,2 distearoylglycerol + UDP  (cytosol)
   Genes: UEY_RS11770

40. Stearoyl-UDP-glucosyltransferase diglucosyl (SUDPDGT)
   Monoglucosyl-1,2 distearoylglycerol + UDPglucose => Diglucosyl-1,2 distearoylglycerol + H+ + UDP  (cytosol)
   Genes: UEY_RS11770

41. stearoyl-lipoteichoic acid synthesis (n=24), linked, unsubstituted (TECA1S180), EC 2.7.8.12
   24 CDPglycerol + Diglucosyl-1,2 distearoylglycerol <=> 24 CMP + 24 H+ + Stearoyllipoteichoic acid (n=24), linked, unsubstituted  (cytosol)

42. Stearoyl-lipoteichoic acsd synthesis n=24 linked glucose substituted (TECA2S180)
   Stearoyllipoteichoic acid (n=24), linked, unsubstituted + 24 UDPglucose <=> 24 H+ + Stearoyllipoteichoic acid (n=24), linked, glucose substituted + 24 UDP  (cytosol)
   Genes: UEY_RS09635 or UEY_RS18375 or UEY_RS09630

43. Stearoyl-lipoteichoic acid synthesis n=24 unlinked D-alanine substituted (TECA3S180)
   24 D-alanine + 24 ATP + Stearoyllipoteichoic acid (n=24), linked, unsubstituted => 24 AMP + 24 H2O + 24 Diphosphate + Stearoyllipoteichoic acid (n=24), linked, D-alanine substituted  (cytosol)
   Genes: UEY_RS11370

44. stearoyl-lipoteichoic acid synthesis (n=24), linked, N-acetylglucosamine substituted (TECA5S180), EC 2.7.8.-
   Stearoyllipoteichoic acid (n=24), linked, unsubstituted + 24 UDP-N-acetyl-alpha-D-glucosamine(2-) <=> 24 H+ + Stearoyllipoteichoic acid (n=24), linked, N-acetyl-D-glucosamine + 24 UDP  (cytosol)
   Genes: UEY_RS10530

45. Tetradecanoyl-CoA(myristoyl)-glycerol-3-phosphate O-acyltransferase (TDG3PACT)
   Glycerol 3-phosphate + Tetradecanoyl-CoA (n-C14:0CoA) <=> 1-tetradecanoyl-sn-glycerol 3-phosphate + CoA  (cytosol)
   Genes: UEY_RS13810 and UEY_RS14435

46. anteisoheptadecanoyl-lipoteichoic acid synthesis (n=24), linked, unsubstituted (TECA1SAI17), EC 2.7.8.12
   24 CDPglycerol + Diglucosyl-1,2 dianteisoheptadecanoylglycerol <=> Anteisoheptadecanoyllipoteichoic acid (n=24), linked, unsubstituted + 24 CMP + 24 H+  (cytosol)

47. Anteisoheptadecanoyl-lipoteichoic acid synthesis n=24 linked glucose substituted (TECA2SAI17)
   Anteisoheptadecanoyllipoteichoic acid (n=24), linked, unsubstituted + 24 UDPglucose <=> Anteisoheptadecanoyllipoteichoic acid (n=24), linked, glucose substituted + 24 H+ + 24 UDP  (cytosol)
   Genes: UEY_RS18375 or UEY_RS09635 or UEY_RS09630

48. Anteisoheptadecanoyl-lipoteichoic acid synthesis n=24 unlinked D-alanine substituted (TECA3SAI17)
   Anteisoheptadecanoyllipoteichoic acid (n=24), linked, unsubstituted + 24 D-alanine + 24 ATP => Anteisoheptadecanoyllipoteichoic acid (n=24), linked, D-alanine substituted + 24 AMP + 24 H2O + 24 Diphosphate  (cytosol)
   Genes: UEY_RS11370

49. anteisoheptadecanoyl-lipoteichoic acid synthesis (n=24), linked, N-acetylglucosamine substituted (TECA5SAI17), EC 2.7.8.-
   Anteisoheptadecanoyllipoteichoic acid (n=24), linked, unsubstituted + 24 UDP-N-acetyl-alpha-D-glucosamine(2-) <=> Anteisoheptadecanoyllipoteichoic acid (n=24), linked, N-acetyl-D-glucosamine + 24 H+ + 24 UDP  (cytosol)
   Genes: UEY_RS10530

50. Myristoyl-lipoteichoic acid synthesis n=24 linked glucose substituted (TECA2S140)
   Myristoyllipoteichoic acid (n=24), linked, unsubstituted + 24 UDPglucose <=> 24 H+ + Myristoyllipoteichoic acid (n=24), linked, glucose substituted + 24 UDP  (cytosol)
   Genes: UEY_RS18375 or UEY_RS09635 or UEY_RS09630

51. Palmitoyl-lipoteichoic acid synthesis n=24 linked glucose substituted (TECA2S160)
   Palmitoyllipoteichoic acid (n=24), linked, unsubstituted + 24 UDPglucose <=> 24 H+ + Palmitoyllipoteichoic acid (n=24), linked, glucose substituted + 24 UDP  (cytosol)
   Genes: UEY_RS09630 or UEY_RS09635 or UEY_RS18375

52. Anteisopentadecanoyl-lipoteichoic acid synthesis n=24 linked glucose substituted (TECA2SAI15)
   Anteisopentadecanoyllipoteichoic acid (n=24), linked, unsubstituted + 24 UDPglucose <=> Anteisopentadecanoyllipoteichoic acid (n=24), linked, glucose substituted + 24 H+ + 24 UDP  (cytosol)
   Genes: UEY_RS09630 or UEY_RS18375 or UEY_RS09635

53. Isotetradecanoyl-lipoteichoic acid synthesis n=24 linked glucose substituted (TECA2SI14)
   Isotetradecanoyllipoteichoic acid (n=24), linked, unsubstituted + 24 UDPglucose <=> 24 H+ + Isotetradecanoyllipoteichoic acid (n=24), linked, glucose substituted + 24 UDP  (cytosol)
   Genes: UEY_RS09630 or UEY_RS18375 or UEY_RS09635

54. Isopentadecanoyl-lipoteichoic acid synthesis n=24 linked glucose substituted (TECA2SI15)
   Isopentadecanoyllipoteichoic acid (n=24), linked, unsubstituted + 24 UDPglucose <=> 24 H+ + Isopentadecanoyllipoteichoic acid (n=24), linked, glucose substituted + 24 UDP  (cytosol)
   Genes: UEY_RS09630 or UEY_RS18375 or UEY_RS09635

55. Isohexadecanoyl-lipoteichoic acid synthesis n=24 linked glucose substituted (TECA2SI16)
   Isohexadecanoyllipoteichoic acid (n=24), linked, unsubstituted + 24 UDPglucose <=> 24 H+ + Isohexadecanoyllipoteichoic acid (n=24), linked, glucose substituted + 24 UDP  (cytosol)
   Genes: UEY_RS09630 or UEY_RS18375 or UEY_RS09635

56. Myristoyl-lipoteichoic acid synthesis n=24 unlinked D-alanine substituted (TECA3S140)
   24 D-alanine + 24 ATP + Myristoyllipoteichoic acid (n=24), linked, unsubstituted => 24 AMP + 24 H2O + Myristoyllipoteichoic acid (n=24), linked, D-alanine substituted + 24 Diphosphate  (cytosol)
   Genes: UEY_RS11370

57. Palmitoyl-lipoteichoic acid synthesis n=24 unlinked D-alanine substituted (TECA3S160)
   24 D-alanine + 24 ATP + Palmitoyllipoteichoic acid (n=24), linked, unsubstituted => 24 AMP + 24 H2O + Palmitoyllipoteichoic acid (n=24), linked, D-alanine substituted + 24 Diphosphate  (cytosol)
   Genes: UEY_RS11370

58. Anteisopentadecanoyl-lipoteichoic acid synthesis n=24 unlinked D-alanine substituted (TECA3SAI15)
   Anteisopentadecanoyllipoteichoic acid (n=24), linked, unsubstituted + 24 D-alanine + 24 ATP => Anteisopentadecanoyllipoteichoic acid (n=24), linked, D-alanine substituted + 24 AMP + 24 H2O + 24 Diphosphate  (cytosol)
   Genes: UEY_RS11370

59. Isotetradecanoyl-lipoteichoic acid synthesis n=24 unlinked D-alanine substituted (TECA3SI14)
   24 D-alanine + 24 ATP + Isotetradecanoyllipoteichoic acid (n=24), linked, unsubstituted => 24 AMP + 24 H2O + Isotetradecanoyllipoteichoic acid (n=24), linked, D-alanine substituted + 24 Diphosphate  (cytosol)
   Genes: UEY_RS11370

60. Isopentadecanoyl-lipoteichoic acid synthesis n=24 unlinked D-alanine substituted (TECA3SI15)
   24 D-alanine + 24 ATP + Isopentadecanoyllipoteichoic acid (n=24), linked, unsubstituted => 24 AMP + 24 H2O + Isopentadecanoyllipoteichoic acid (n=24), linked, D-alanine substituted + 24 Diphosphate  (cytosol)
   Genes: UEY_RS11370

61. Isohexadecanoyl-lipoteichoic acid synthesis n=24 unlinked D-alanine substituted (TECA3SI16)
   24 D-alanine + 24 ATP + Isohexadecanoyllipoteichoic acid (n=24), linked, unsubstituted => 24 AMP + 24 H2O + Isohexadecanoyllipoteichoic acid (n=24), linked, D-alanine substituted + 24 Diphosphate  (cytosol)
   Genes: UEY_RS11370

62. myristoyl-lipoteichoic acid synthesis (n=24), linked, N-acetylglucosamine substituted (TECA5S140), EC 2.7.8.-
   Myristoyllipoteichoic acid (n=24), linked, unsubstituted + 24 UDP-N-acetyl-alpha-D-glucosamine(2-) <=> 24 H+ + Myristoyllipoteichoic acid (n=24), linked, N-acetyl-D-glucosamine + 24 UDP  (cytosol)
   Genes: UEY_RS10530

63. palmitoyl-lipoteichoic acid synthesis (n=24), linked, N-acetylglucosamine substituted (TECA5S160), EC 2.7.8.-
   Palmitoyllipoteichoic acid (n=24), linked, unsubstituted + 24 UDP-N-acetyl-alpha-D-glucosamine(2-) <=> 24 H+ + Palmitoyllipoteichoic acid (n=24), linked, N-acetyl-D-glucosamine + 24 UDP  (cytosol)
   Genes: UEY_RS10530

64. anteisopentadecanoyl-lipoteichoic acid synthesis (n=24), linked, N-acetylglucosamine substituted (TECA5SAI15), EC 2.7.8.-
   Anteisopentadecanoyllipoteichoic acid (n=24), linked, unsubstituted + 24 UDP-N-acetyl-alpha-D-glucosamine(2-) <=> Anteisopentadecanoyllipoteichoic acid (n=24), linked, N-acetyl-D-glucosamine + 24 H+ + 24 UDP  (cytosol)
   Genes: UEY_RS10530

65. isotetradecanoyl-lipoteichoic acid synthesis (n=24), linked, N-acetylglucosamine substituted (TECA5SI14), EC 2.7.8.-
   Isotetradecanoyllipoteichoic acid (n=24), linked, unsubstituted + 24 UDP-N-acetyl-alpha-D-glucosamine(2-) <=> 24 H+ + Isotetradecanoyllipoteichoic acid (n=24), linked, N-acetyl-D-glucosamine + 24 UDP  (cytosol)
   Genes: UEY_RS10530

66. isopentadecanoyl-lipoteichoic acid synthesis (n=24), linked, N-acetylglucosamine substituted (TECA5SI15), EC 2.7.8.-
   Isopentadecanoyllipoteichoic acid (n=24), linked, unsubstituted + 24 UDP-N-acetyl-alpha-D-glucosamine(2-) <=> 24 H+ + Isopentadecanoyllipoteichoic acid (n=24), linked, N-acetyl-D-glucosamine + 24 UDP  (cytosol)
   Genes: UEY_RS10530

67. isohexadecanoyl-lipoteichoic acid synthesis (n=24), linked, N-acetylglucosamine substituted (TECA5SI16), EC 2.7.8.-
   Isohexadecanoyllipoteichoic acid (n=24), linked, unsubstituted + 24 UDP-N-acetyl-alpha-D-glucosamine(2-) <=> 24 H+ + Isohexadecanoyllipoteichoic acid (n=24), linked, N-acetyl-D-glucosamine + 24 UDP  (cytosol)
   Genes: UEY_RS10530

68. UDP-N-acetylenolpyruvoylglucosamine reductase (UAPGR), EC 1.1.1.158
   H+ + NADPH + UDP-N-acetyl-3-O-(1-carboxyvinyl)-D-glucosamine => NADP+ + UDP-N-acetylmuramate  (cytosol)
   Genes: UEY_RS10485

69. UDP-N-acetylmuramoyl-L-alanine synthetase (UAMAS), EC 6.3.2.8
   L-alanine + ATP + UDP-N-acetylmuramate => ADP + H+ + phosphate + UDP-N-acetylmuramoyl-L-alanine  (cytosol)
   Genes: UEY_RS16440

70. UDP-N-acetylmuramoyl-L-alanyl-D-glutamate synthetase (UAMAGS), EC 6.3.2.9
   ATP + D-Glutamate + UDP-N-acetylmuramoyl-L-alanine => ADP + H+ + phosphate + UDP-N-acetylmuramoyl-L-alanyl-D-glutamate  (cytosol)
   Genes: UEY_RS13585

71. UDP-N-acetylmuramoyl-L-alanyl-D-glutamyl-meso-2,6-diaminopimelate synthetase (UAAGDS), EC 6.3.2.13
   meso-2,6-Diaminoheptanedioate + ATP + UDP-N-acetylmuramoyl-L-alanyl-D-glutamate => ADP + H+ + phosphate + UDP-N-acetylmuramoyl-L-alanyl-D-gamma-glutamyl-meso-2,6-diaminopimelate  (cytosol)

72. UDP-N-acetylmuramoyl-L-alanyl-D-glutamyl-meso-2,6-diaminopimeloyl-D-alanyl-D-alanine synthetase (UGMDDS), EC 6.3.2.15
   D-Alanyl-D-alanine + ATP + UDP-N-acetylmuramoyl-L-alanyl-D-gamma-glutamyl-meso-2,6-diaminopimelate => ADP + H+ + phosphate + UDP-N-acetylmuramoyl-L-alanyl-D-glutamyl-meso-2,6-diaminopimeloyl-D-alanyl-D-alanine  (cytosol)

73. Undecaprenyl diphosphate synthase (UDCPDPS), EC 2.5.1.31
   Farnesyl diphosphate + 8 Isopentenyl diphosphate => 8 Diphosphate + Undecaprenyl diphosphate  (cytosol)
   Genes: UEY_RS13970

74. URFGTT, EC 2.1.1.-
   2-Octaprenyl-6-methoxy-1,4-benzoquinone + S-Adenosyl-L-methionine => 2-Octaprenyl-3-methyl-6-methoxy-1,4-benzoquinone + S-Adenosyl-L-homocysteine + H+  (cytosol)
   Genes: 1157008.3.1997_13.peg or 1157008.3.818_13.peg